One subsystem of Generated by homology with MetaCyc database (JunGeng/Microbiota-D3), a genome-scale metabolic model of an organism or community that the file does not name: 5 reactions and 6 genes.

- L-aspartate 4-semialdehyde + pyruvate -> (2S,4S)-4-hydroxy-2,3,4,5-tetrahydrodipicolinate + H+ + H2O in the system. 4-hydroxy-tetrahydrodipicolinate synthase (EC 4.3.3.7), encoded by WP_003530677.1 or WP_003532813.1. PMID 20503968.
- (2S,4S)-4-hydroxy-2,3,4,5-tetrahydrodipicolinate + NADH-P-OR-NOP + H+ -> (S)-2,3,4,5-tetrahydrodipicolinate + NAD(P)+ + H2O in the system. 4-hydroxy-tetrahydrodipicolinate reductase (EC 1.17.1.8), encoded by WP_003532815.1. PMID 4378965.
- meso-diaminopimelate + H+ -> CO2 + L-lysine in the system. diaminopimelate decarboxylase (EC 4.1.1.20), encoded by WP_003531389.1.
- ATP + L-aspartate -> ADP + L-aspartyl-4-phosphate in the system. aspartate kinase;aspartokinase (EC 2.7.2.4), encoded by WP_003532042.1.
- L-aspartate 4-semialdehyde + NADP+ + phosphate <-> L-aspartyl-4-phosphate + NADPH + H+ in the system. aspartate semialdehyde dehydrogenase;aspartate-beta-semialdehyde dehydrogenase;aspartate-semialdehyde dehydrogenase (EC 1.2.1.11), encoded by WP_003532811.1.

Subsystem: L-lysine biosynthesis III